One subsystem of Bacteroides caccae ATCC 43185 (cgj-tang/MAMBO_MCMC_run), a genome-scale metabolic model of Bacteroides caccae ATCC 43185: 7 reactions and 9 genes.
The model file names no subsystems; reactions are grouped by the subsystem or pathway that their identifiers have in BiGG, VMH, KEGG or MetaCyc, so a group may be only a fragment of its pathway.

- S-Adenosyl-L-homocysteine + H2O <-> Adenosine + L-homocysteine in the cytosol. adenosylhomocysteinase (EC 3.3.1.1), encoded by 0000000.0.peg.87.
- 5-Methyltetrahydrofolate + L-homocysteine <-> H+ + L-methionine + 5,6,7,8-Tetrahydrofolate in the cytosol. 5-MethyltetrahydrofolateL-homocysteine S-methyltransferase (EC 2.1.1.13), encoded by 411901.7.peg.2053 or 411901.7.peg.2114.
- L-Methionine Sulfoxide + Reduced thioredoxin <-> H2O + L-methionine + Oxidized thioredoxin in the cytosol. L-methionine-S-oxide reductase, reversible (EC 1.8.4.13, 1.8.4.14), encoded by 0000000.0.peg.315.
- O-Acetyl-L-serine + Reduced thioredoxin + thiosulfate(2-) <-> acetate + L-cysteine + H+ + Sulfite + Oxidized thioredoxin in the cytosol. cysteine synthase (Thiosulfate) (EC 2.5.1.47), encoded by 411901.7.peg.1215 or 411901.7.peg.3593.
- S-Adenosyl-L-homocysteine + H2O <-> Adenine + S-Ribosyl-L-homocysteine in the cytosol. S-adenosylhomocysteine nucleosidase reversible (EC 3.2.2.9), encoded by 0000000.0.peg.3398.
- Acetyl-CoA + L-serine -> O-Acetyl-L-serine + CoA in the cytosol. Serine acetyltransferase (EC 2.3.1.30), encoded by 411901.7.peg.1353.
- L-serine -> Ammonium + pyruvate in the cytosol. L-serine ammonia-lyase Glycine, serine and threonine metabolism EC:4.3.1.17, encoded by 0000000.0.peg.1970.

Genes: 0000000.0.peg.87, 0000000.0.peg.3398, 411901.7.peg.1215, 411901.7.peg.3593, 0000000.0.peg.315, 411901.7.peg.2053, 411901.7.peg.2114, 411901.7.peg.1353, 0000000.0.peg.1970

Subsystem: Methionine and cysteine metabolism